A KEGG organism pathway
Organism: Anaplasma phagocytophilum HZ2 (Prokaryotes > Bacteria > Alphaproteobacteria > Anaplasma)
Genes are placed on KEGG's reference pathway by orthology. The organism may not use every step.

[Genes]
  rpoB (YYU_04700): DNA-directed RNA polymerase subunit beta [K03043; EC 2.7.7.6]
  YYU_04695: DNA-directed RNA polymerase subunit beta' [K03046; EC 2.7.7.6]
  YYU_01445: DNA-directed RNA polymerase subunit alpha [K03040; EC 2.7.7.6]
  YYU_02495: DNA-directed RNA polymerase subunit omega [K03060; EC 2.7.7.6]

Name of this pathway: RNA polymerase - Anaplasma phagocytophilum HZ2
KEGG pathway apy03020
Class: Genetic Information Processing > Transcription
